GFM_TBepimetabat4208_SEED_model (celawson87/reverseEcology): Glycine, serine and threonine metabolism
Organism: an organism or community that the file does not name
13 reactions and 15 genes.
The model file names no subsystems; reactions are grouped by the subsystem or pathway that their identifiers have in BiGG, VMH, KEGG or MetaCyc, so a group may be only a fragment of its pathway.

1. L-Homoserine:NADP+ oxidoreductase (rxn01302_c0), EC 1.1.1.3
   NADP + L-Homoserine ⇌ H+ + L-Aspartate4-semialdehyde + NADPH  (cytosol_0)
   Genes: kb|g.236069.CDS.304

2. L-Homoserine:NAD+ oxidoreductase (rxn01301_c0), EC 1.1.1.3
   NAD + L-Homoserine ⇌ H+ + L-Aspartate4-semialdehyde + NADH  (cytosol_0)
   Genes: kb|g.236069.CDS.304

3. 3-Phospho-D-glycerate:NAD+ 2-oxidoreductase (rxn01101_c0), EC 1.1.1.95
   NAD + 3-Phosphoglycerate ⇌ H+ + NADH + 3-Phosphonooxypyruvate  (cytosol_0)
   Genes: kb|g.236069.CDS.332 or kb|g.236069.CDS.823

4. ATP:L-homoserine O-phosphotransferase (rxn01300_c0), EC 2.7.1.39
   ATP + L-Homoserine ⇌ O-Phospho-L-homoserine + ADP  (cytosol_0)
   Genes: kb|g.236069.CDS.302

5. O-Phospho-L-homoserine phospho-lyase (adding water) (rxn01069_c0), EC 4.2.99.2
   H2O + O-Phospho-L-homoserine → L-Threonine + H+ + Phosphate  (cytosol_0)
   Genes: kb|g.236069.CDS.303

6. L-Threonine acetaldehyde-lyase (rxn00541_c0), EC 4.1.2.5
   L-Threonine ⇌ Acetaldehyde + Glycine  (cytosol_0)
   Genes: kb|g.236069.CDS.123

7. glycine:lipoylprotein oxidoreductase (decarboxylating and (rxn06377_c0), EC 1.4.4.2
   H+ + Lipoylprotein + Glycine → CO2 + S-Aminomethyldihydrolipoylprotein  (cytosol_0)
   Genes: kb|g.236069.CDS.921

8. S-aminomethyldihydrolipoylprotein:(6S)-tetrahydrofolate (rxn06600_c0), EC 2.1.2.10
   Tetrahydrofolate + S-Aminomethyldihydrolipoylprotein → NH3 + 5-10-Methylenetetrahydrofolate + Dihydrolipolprotein  (cytosol_0)
   Genes: kb|g.236069.CDS.916 and kb|g.236069.CDS.543

9. dihydrolipoylprotein:NAD+ oxidoreductase (rxn06493_c0), EC 1.8.1.4
   NAD + Dihydrolipolprotein ⇌ H+ + NADH + Lipoylprotein  (cytosol_0)
   Genes: (kb|g.236069.CDS.916 and unknown genes or (kb|g.236069.CDS.916 and kb|g.236069.CDS.921)

10. ATP:L-aspartate 4-phosphotransferase (rxn00337_c0), EC 2.7.2.4
   H+ + ATP + L-Aspartate ⇌ 4-Phospho-L-aspartate + ADP  (cytosol_0)
   Genes: kb|g.236069.CDS.525

11. L-Aspartate-4-semialdehyde:NADP+ oxidoreductase (phosphorylating) (rxn01643_c0), EC 1.2.1.11
   4-Phospho-L-aspartate + NADPH → NADP + L-Aspartate4-semialdehyde + Phosphate  (cytosol_0)
   Genes: kb|g.236069.CDS.526

12. L-O-Phosphoserine phosphohydrolase (rxn00420_c0), EC 3.1.3.3
   phosphoserine + H2O → H+ + Phosphate + L-Serine  (cytosol_0)
   Genes: kb|g.236069.CDS.602 or kb|g.236069.CDS.65

13. L-Serine hydro-lyase (adding indoleglycerol-phosphate) (rxn01964_c0), EC 4.2.1.20
   Indoleglycerol phosphate + L-Serine → L-Tryptophan + Glyceraldehyde3-phosphate + H2O  (cytosol_0)
   Genes: kb|g.236069.CDS.130 and kb|g.236069.CDS.516

Genes: kb|g.236069.CDS.123, kb|g.236069.CDS.304, kb|g.236069.CDS.332, kb|g.236069.CDS.823, kb|g.236069.CDS.921, kb|g.236069.CDS.303, kb|g.236069.CDS.130, kb|g.236069.CDS.516, kb|g.236069.CDS.302, kb|g.236069.CDS.525, kb|g.236069.CDS.916, kb|g.236069.CDS.543, kb|g.236069.CDS.526, kb|g.236069.CDS.602, kb|g.236069.CDS.65